Degradation of aromatic compounds - Sphingomonas aliaeris
KEGG pathway sari01220
Organism: Sphingomonas aliaeris (Prokaryotes > Bacteria > Alphaproteobacteria > Sphingomonas)
Derived from the reference map by orthology, which does not show that the pathway is active here.
Class: Pathway map

Microorganisms are known to be capable of degrading diverse chemical substances including man-made chemicals in the environment that are mostly aromatic compounds. This diagram illustrates combination patterns of reaction modules for biodegradation of aromatic compounds, consisting of three main types of ring dihydroxylation modules, followed by meta- or ortho-cleavage modules, together with an optional preprocessing module for converting methyl group to carboxyl group on the aromatic ring.

Reactions
* 2-Hydroxymuconate <=> gamma-Oxalocrotonate (R03966, EC 5.3.2.6). Catalysed by 4-oxalocrotonate tautomerase: H5J25_03490.
* 2-Hydroxy-5-methyl-cis,cis-muconate <=> 2-Oxo-5-methyl-cis-muconate (R05389, EC 5.3.2.6). Catalysed by 4-oxalocrotonate tautomerase: H5J25_03490.
* trans-Cinnamate => cis-3-(3-Carboxyethenyl)-3,5-cyclohexadiene-1,2-diol. trans-Cinnamate + Oxygen + NADH + H+ <=> cis-3-(3-Carboxyethenyl)-3,5-cyclohexadiene-1,2-diol + NAD+ (R06783, EC 1.14.12.19). Catalysed by 3-phenylpropionate/trans-cinnamate dioxygenase ferredoxin reductase component: fghA (H5J25_07515).
* 4-Methylbenzyl alcohol => p-Tolualdehyde. 4-Methylbenzyl alcohol + NAD+ <=> p-Tolualdehyde + NADH + H+ (R05282, EC 1.1.1.90). Catalysed by aryl-alcohol dehydrogenase: H5J25_00645.
* 2-Methylbenzyl alcohol => 2-Methylbenzaldehyde. 2-Methylbenzyl alcohol + NAD+ <=> 2-Methylbenzaldehyde + NADH + H+ (R05348, EC 1.1.1.90). Catalysed by aryl-alcohol dehydrogenase: H5J25_00645.
* 3-Methylbenzyl alcohol => 3-Methylbenzaldehyde. 3-Methylbenzyl alcohol + NAD+ <=> 3-Methylbenzaldehyde + NADH + H+ (R05347, EC 1.1.1.90). Catalysed by aryl-alcohol dehydrogenase: H5J25_00645.
* Benzyl alcohol => Benzaldehyde. Benzyl alcohol + NAD+ <=> Benzaldehyde + NADH + H+ (R01763, EC 1.1.1.90). Catalysed by aryl-alcohol dehydrogenase: H5J25_00645.
* 2-Carboxy-2,5-dihydro-5-oxofuran-2-acetate => 2-Oxo-2,3-dihydrofuran-5-acetate. 2-Carboxy-2,5-dihydro-5-oxofuran-2-acetate <=> 2-Oxo-2,3-dihydrofuran-5-acetate + CO2 (R03470, EC 4.1.1.44). Catalysed by 4-carboxymuconolactone decarboxylase: H5J25_11720, H5J25_19805.
* epsilon-Caprolactone => 6-Hydroxyhexanoic acid. epsilon-Caprolactone + H2O <=> 6-Hydroxyhexanoic acid (R03751, EC 3.1.1.17). Catalysed by gluconolactonase: H5J25_01945, H5J25_07725.
* Phenylpropanoate => cis-3-(Carboxy-ethyl)-3,5-cyclo-hexadiene-1,2-diol. Phenylpropanoate + Oxygen + NADH + H+ <=> cis-3-(Carboxy-ethyl)-3,5-cyclo-hexadiene-1,2-diol + NAD+ (R06782, EC 1.14.12.19). Catalysed by 3-phenylpropionate/trans-cinnamate dioxygenase ferredoxin reductase component: fghA.
* 1-Hydroxymethylnaphthalene => 1-Naphthaldehyde. 1-Hydroxymethylnaphthalene + NAD+ <=> 1-Naphthaldehyde + NADH + H+ (R06917, EC 1.1.1.1). Catalysed by S-(hydroxymethyl)glutathione dehydrogenase / alcohol dehydrogenase: H5J25_11780, H5J25_14065, H5J25_20335.
* (2-Naphthyl)methanol => 2-Naphthaldehyde. (2-Naphthyl)methanol + NAD+ <=> 2-Naphthaldehyde + NADH + H+ (R06927, EC 1.1.1.1). Catalysed by S-(hydroxymethyl)glutathione dehydrogenase / alcohol dehydrogenase: H5J25_11780, H5J25_14065, H5J25_20335.
